Butanoate metabolism in Escherichia coli P0302308 2
Subsystem of AGORA2 Escherichia coli P0302308 2, a genome-scale metabolic model of Escherichia coli P0302308 2, version 2.01. It holds 10 reactions and 9 genes.

1. (S)-3-Hydroxybutanoyl-coa[c] 3-epimerase, EC 5.1.2.3
   (S)-3-hydroxybutanoyl-CoA(4-) ⇌ (R)-3-hydroxybutanoyl-CoA(4-)  (cytosol)
   Genes: ECP03023082_RS13165 or ECP03023082_RS21380

2. Acetyl-CoA:acetoacetyl-CoA transferase, reversible, EC 2.8.3.8
   Acetoacetyl-CoA + Acetate ⇌ Acetoacetate + Acetyl-CoA  (cytosol)
   Genes: ECP03023082_RS09915 and ECP03023082_RS09915

3. (R)-3-Hydroxybutanoate:NAD+ oxidoreductase, EC 1.1.1.30
   (R)-3-hydroxybutyrate + NAD+ ⇌ Acetoacetate + H+ + NADH  (cytosol)
   Genes: ECP03023082_RS15015

4. Acetyl-CoA:butyrate-CoA transferase, reversible, EC 2.8.3.8
   Acetate + Butanoyl-CoA ⇌ Acetyl-CoA + Butyrate  (cytosol)
   Genes: ECP03023082_RS09915 and ECP03023082_RS09915

5. glutaryl-CoA dehydrogenase, EC 1.3.8.6
   FAD + glutaryl-CoA(5-) + H+ → crotonoyl-CoA(4-) + CO2 + FADH2  (cytosol)

6. acyl-CoA dehydrogenase (butanoyl-CoA), EC 1.3.8.1
   crotonoyl-CoA(4-) + H+ + NADH ⇌ Butanoyl-CoA + NAD+  (cytosol)
   Genes: ECP03023082_RS03220

7. Hydroxymethylglutaryl-CoA lyase, EC 4.1.3.4
   Hydroxymethylglutaryl-CoA → Acetoacetate + Acetyl-CoA  (cytosol)
   Genes: ECP03023082_RS23820

8. malate decarboxylating oxidoreductase (decarboxylating), EC 1.1.1.83
   D-Malate + NAD+ → CO2 + NADH + Pyruvate  (cytosol)
   Genes: ECP03023082_RS10150 and ECP03023082_RS10150

9. succinate-semialdehyde dehydrogenase (NAD), reversible, EC 1.2.1.16, 1.2.1.24
   H2O + NAD+ + Succinic semialdehyde ⇌ 2 H+ + NADH + Succinate  (cytosol)
   Genes: ECP03023082_RS09190

10. succinate-semialdehyde dehydrogenase (NADP), reversible, EC 1.2.1.16
   H2O + NADP+ + Succinic semialdehyde ⇌ 2 H+ + NADPH + Succinate  (cytosol)
   Genes: ECP03023082_RS14625